Glycine, serine, alanine, and threonine metabolism in Campylobacter jejuni subsp jejuni 140 16
Subsystem of AGORA2 Campylobacter jejuni subsp jejuni 140 16, a genome-scale metabolic model of Campylobacter jejuni subsp jejuni 140 16, version 2.01. It holds 15 reactions and 19 genes.

1. O3-Acetyl-L-serine acetate-lyase (adding 3,4-dihydroxypyridin-1-yl) (ALSAR)
   3,4-Dihydroxypyridine + O-Acetyl-L-serine <=> 3-(3,4-Dihydroxypyridin-1-yl)-L-alanine + Acetate + 2 proton  (cytosol)
   Genes: WP_002807490.1 or WP_002871708.1 or CJE4_RS02880

2. O3-acetyl-L-serine:pyrazole 1-(2-amino-2-carboxyethyl)transferase (ALSPT)
   O-Acetyl-L-serine + Pyrazole <=> Acetate + beta-Pyrazol-1-ylalanine + proton  (cytosol)
   Genes: WP_002920163.1

3. aspartate kinase, irreversible (ASPKi)
   L-aspartate + ATP => 4-Phospho-L-aspartate + ADP  (cytosol)
   Genes: 889215.3.1158.peg

4. aspartate-semialdehyde dehydrogenase (ASAD), EC 1.2.1.11
   L-Aspartate 4-semialdehyde + Nicotinamide adenine dinucleotide phosphate + hydrogenphosphate <=> 4-Phospho-L-aspartate + proton + Nicotinamide adenine dinucleotide phosphate - reduced  (cytosol)
   Genes: 889215.3.542_2.peg
   MetaNetX MNXR832

5. choline dehydrogenase (CHOLD), EC 1.1.1.-, 1.1.1.1
   Choline + Nicotinamide adenine dinucleotide => betaine aldehyde + proton + Nicotinamide adenine dinucleotide - reduced  (cytosol)
   Genes: WP_002811475.1 or CJE4_RS02385
   Rhea 33054; KEGG R08557; MetaNetX MNXR96697

6. glycine cleavage complex (GCCb), EC 2.1.2.10
   S-Aminomethyldihydrolipoylprotein + 5,6,7,8-Tetrahydrofolate => Dihydrolipolprotein + 5,10-Methylenetetrahydrofolate + Ammonium  (cytosol)
   Genes: WP_002919799.1 or CJE4_RS06960
   MetaNetX MNXR82977

7. Glycine Hydroxymethyltransferase, Reversible (GHMT2r), EC 2.1.2.1
   L-serine + 5,6,7,8-Tetrahydrofolate <=> Glycine + Water + 5,10-Methylenetetrahydrofolate  (cytosol)
   Genes: 889215.3.1590.peg
   Rhea 15484; KEGG R00945; MetaNetX MNXR100142

8. homoserine dehydrogenase (NADH) (HSDx), EC 1.1.1.3
   L-homoserine + Nicotinamide adenine dinucleotide <=> L-Aspartate 4-semialdehyde + proton + Nicotinamide adenine dinucleotide - reduced  (cytosol)
   Genes: 889215.3.322.peg
   MetaNetX MNXR3044

9. homoserine dehydrogenase (NADPH) (HSDy), EC 1.1.1.3
   L-homoserine + Nicotinamide adenine dinucleotide phosphate <=> L-Aspartate 4-semialdehyde + proton + Nicotinamide adenine dinucleotide phosphate - reduced  (cytosol)
   Genes: 889215.3.322.peg
   MetaNetX MNXR3045

10. homoserine kinase (HSK), EC 2.7.1.39
   ATP + L-homoserine => ADP + proton + O-phosphonato-L-homoserine(2-)  (cytosol)
   Genes: 889215.3.1613_6.peg
   Rhea 13988; KEGG R01771; MetaNetX MNXR100737

11. Threonine Synthase (THRS), EC 4.2.3.1
   Water + O-phosphonato-L-homoserine(2-) => hydrogenphosphate + L-threonine  (cytosol)
   Genes: 889215.3.1499.peg
   KEGG R01466; MetaNetX MNXR104846

12. L-Threonine Deaminase (THRD_L), EC 4.3.1.19
   L-threonine => 2-Oxobutanoate + Ammonium  (cytosol)
   Genes: 889215.3.77_1.peg
   KEGG R00996; MetaNetX MNXR104714

13. 3-Phospho-D-glycerateNAD+ 2-oxidoreductase (PGCDr), EC 1.1.1.95
   3-Phospho-D-glycerate + Nicotinamide adenine dinucleotide <=> 3-phosphonatooxypyruvate(3-) + proton + Nicotinamide adenine dinucleotide - reduced  (cytosol)
   Genes: 889215.3.1460.peg
   MetaNetX MNXR4184

14. Phosphoserine Transaminase (PSERT), EC 2.6.1.52
   3-phosphonatooxypyruvate(3-) + L-glutamate => 2-Oxoglutarate + O-Phospho-L-serine  (cytosol)
   Genes: 889215.3.1085_2.peg
   Rhea 14332; KEGG R04173; MetaNetX MNXR103225

15. Phosphoserine Phosphatase (L-Serine) (PSP_L), EC 3.1.3.3
   Water + O-Phospho-L-serine => hydrogenphosphate + L-serine  (cytosol)
   Genes: 889215.3.1529_4.peg or 889215.3.810_4.peg
   Rhea 21211; KEGG R00582; MetaNetX MNXR103260

Genes: WP_002807490.1, WP_002871708.1, CJE4_RS02880, WP_002920163.1, 889215.3.542_2.peg, 889215.3.1158.peg, WP_002811475.1, CJE4_RS02385, WP_002919799.1, CJE4_RS06960, 889215.3.1590.peg, 889215.3.322.peg, 889215.3.1613_6.peg, 889215.3.1460.peg, 889215.3.1085_2.peg, 889215.3.1529_4.peg, 889215.3.810_4.peg, 889215.3.77_1.peg, 889215.3.1499.peg